One subsystem of AGORA2 Enterococcus faecium UC7251, a genome-scale metabolic model of Enterococcus faecium UC7251, version 2.01: 31 reactions and 69 genes.

1. 6-phospho-beta-glucosidase, EC 3.2.1.86
   H2O + Salicin 6-phosphate → 2-(Hydroxymethyl)phenol + D-Glucose 6-phosphate  (cytosol)
   Genes: L234_RS04210 or WP_002334137.1 or L234_RS10045 or WP_002289178.1 or E6A31_RS02705 or L234_RS12900 or WP_002296967.1 or E6A31_RS02535 or L234_RS06160 or L234_RS12905 or WP_002333156.1
   MetaNetX MNXR68225

2. alpha-D-Glucose 6-phosphate ketol-isomerase, EC 5.3.1.9
   D-Glucose 6-phosphate ⇌ beta-D-glucose 6-phosphate  (cytosol)
   Genes: E6A31_RS08105 or L234_RS01470
   MetaNetX MNXR69084

3. beta-D-Glucose 6-phosphate ketol-isomerase, EC 5.3.1.9
   beta-D-glucose 6-phosphate ⇌ D-Fructose 6-phosphate  (cytosol)
   Genes: E6A31_RS08105 or L234_RS01470
   MetaNetX MNXR82946

4. Phosphofructokinase, EC 2.7.1.11
   ATP + D-Fructose 6-phosphate → ADP + D-Fructose 1,6-bisphosphate + H+  (cytosol)
   Genes: 1328870.3.2452_22.peg
   MetaNetX MNXR102507

5. Fructose-Bisphosphate Aldolase, EC 4.1.2.13
   D-Fructose 1,6-bisphosphate ⇌ Dihydroxyacetone phosphate + Glyceraldehyde 3-phosphate  (cytosol)
   Genes: 1328870.3.1204_5.peg or 1328870.3.369_5.peg
   Rhea 14732; KEGG R01068; MetaNetX MNXR99459

6. Triose-Phosphate Isomerase, EC 5.3.1.1
   Dihydroxyacetone phosphate ⇌ Glyceraldehyde 3-phosphate  (cytosol)
   Genes: 1328870.3.2530_45.peg
   KEGG R01015; MetaNetX MNXR104918

7. Glyceraldehyde-3-Phosphate Dehydrogenase, EC 1.2.1.12, 1.2.1.59
   Glyceraldehyde 3-phosphate + NAD+ + phosphate ⇌ 3-Phospho-D-glyceroyl phosphate + H+ + NADH  (cytosol)
   Genes: 1328870.3.2528_11.peg or 1328870.3.280_11.peg
   Rhea 10303; KEGG R01061; MetaNetX MNXR100040

8. Diphosphoglyceromutase, EC 5.4.2.4
   3-Phospho-D-glyceroyl phosphate ⇌ 2,3-bisphosphonato-D-glycerate(5-) + H+  (cytosol)
   Genes: L234_RS11700
   MetaNetX MNXR97765

9. Phosphoglycerate Kinase, EC 2.7.2.3
   3-Phospho-D-glycerate + ATP ⇌ 3-Phospho-D-glyceroyl phosphate + ADP  (cytosol)
   Genes: 1328870.3.2529_30.peg
   Rhea 14804; KEGG R01512; MetaNetX MNXR102538

10. Fructose-Bisphosphatase, EC 3.1.3.11
   D-Fructose 1,6-bisphosphate + H2O → D-Fructose 6-phosphate + phosphate  (cytosol)
   Genes: 1328870.3.1692_9.peg
   MetaNetX MNXR99465

11. Glucose-6-Phosphate Isomerase, EC 5.3.1.9
   D-Glucose 6-phosphate ⇌ D-Fructose 6-phosphate  (cytosol)
   Genes: 1328870.3.314_27.peg
   MetaNetX MNXR102535

12. phosphoglucomutase, EC 5.4.2.2
   beta D-Glucose 1-phosphate ⇌ beta-D-glucose 6-phosphate  (cytosol)
   Genes: (L234_RS01670 or WP_002307916.1 or L234_RS08990 or L234_RS05165 or WP_002328247.1 or L234_RS10125) or (WP_002328247.1 or L234_RS10125 or WP_002307916.1 or L234_RS08990 or L234_RS05165 or L234_RS01670)
   MetaNetX MNXR6562

13. Phosphoglucomutase, EC 5.4.2.2, 5.4.2.5, 5.4.2.8
   D-Glucose 1-phosphate ⇌ D-Glucose 6-phosphate  (cytosol)
   Genes: L234_RS12915 or (L234_RS01670 or WP_002328247.1 or L234_RS10125 or WP_002307916.1 or L234_RS05165 or L234_RS08990)
   KEGG R08639; MetaNetX MNXR102548

14. Salicin 6 phosphate glucohydrolase, EC 3.2.1.86
   H2O + Salicin 6-phosphate → 2-(Hydroxymethyl)phenol + beta-D-glucose 6-phosphate  (cytosol)
   Genes: (L234_RS04210 or WP_002334137.1 or WP_002289178.1 or L234_RS10045 or E6A31_RS02705 or E6A31_RS02535 or WP_002296967.1 or L234_RS12900 or WP_002333156.1 or L234_RS06160 or L234_RS12905) or (WP_002333156.1 or L234_RS12905 or L234_RS06160 or E6A31_RS02705 or E6A31_RS02535 or WP_002296967.1 or L234_RS12900 or WP_002289178.1 or L234_RS10045 or L234_RS04210 or WP_002334137.1)
   MetaNetX MNXR54928

15. Arbutin 6-phosphate glucohydrolase, EC 3.2.1.86
   Arbutin 6-phosphate + H2O → D-Glucose 6-phosphate + Hydroquinone  (cytosol)
   Genes: L234_RS10045 or WP_002289178.1 or WP_002334137.1 or L234_RS04210 or L234_RS12905 or L234_RS06160 or WP_002333156.1 or WP_002296967.1 or L234_RS12900 or E6A31_RS02535 or E6A31_RS02705
   MetaNetX MNXR80352

16. Arbutin 6-phosphate glucohydrolase, EC 3.2.1.86
   Arbutin 6-phosphate + H2O → beta-D-glucose 6-phosphate + Hydroquinone  (cytosol)
   Genes: (L234_RS06160 or L234_RS12905 or WP_002333156.1 or L234_RS12900 or WP_002296967.1 or E6A31_RS02535 or E6A31_RS02705 or L234_RS10045 or WP_002289178.1 or WP_002334137.1 or L234_RS04210) or (E6A31_RS02705 or L234_RS12900 or E6A31_RS02535 or WP_002296967.1 or L234_RS12905 or L234_RS06160 or WP_002333156.1 or L234_RS04210 or WP_002334137.1 or L234_RS10045 or WP_002289178.1)
   MetaNetX MNXR79708

17. Acetyl Coenzyme A Synthetase, EC 6.2.1.1
   Acetate + ATP + CoA → Acetyl-CoA + AMP + Diphosphate  (cytosol)
   Rhea 23179; KEGG R00235; MetaNetX MNXR95413

18. pyruvate dehydrogenase (dihydrolipoamide) reversible, EC 2.3.1.12
   S-Acetyldihydrolipoamide + CoA ⇌ Acetyl-CoA + dihydrolipoamide  (cytosol)
   Genes: L234_RS04360
   MetaNetX MNXR55828

19. pyruvate dehydrogenase (dihydrolipoamide dehydrogenase), EC 1.8.1.4
   dihydrolipoamide + NAD+ → H+ + lipoamide + NADH  (cytosol)
   Genes: WP_038811261.1 or L234_RS04355 or L234_RS11715
   MetaNetX MNXR55548

20. alpha-D-Hexose 1-phosphate 1,6-phosphomutase
   alpha-D-Hexose 1-phosphate ⇌ alpha-D-Hexose 6-phosphate  (cytosol)
   Genes: L234_RS01670 or WP_002307916.1 or L234_RS05165 or L234_RS08990 or WP_002328247.1 or L234_RS10125

21. alcohol dehydrogenase (ethanol), EC 1.1.1.1, 1.1.1.71
   Ethanol + NAD+ ⇌ Acetaldehyde + H+ + NADH  (cytosol)
   Genes: (WP_002319466.1 or L234_RS04235 or L234_RS07865) or (L234_RS04235 or WP_002319466.1 or L234_RS07865)
   Rhea 25293; KEGG R00754; MetaNetX MNXR95725

22. 6-phospho-beta-glucosidase, EC 3.2.1.86
   6-Phospho-beta-D-glucosyl-(1,4)-D-glucose + H2O → D-Glucose 6-phosphate + D-glucose  (cytosol)
   Genes: (L234_RS12905 or L234_RS06160 or WP_002333156.1 or E6A31_RS02705 or WP_002296967.1 or L234_RS12900 or E6A31_RS02535 or L234_RS10045 or WP_002289178.1 or L234_RS04210 or WP_002334137.1) or (E6A31_RS02535 or L234_RS12900 or WP_002296967.1 or E6A31_RS02705 or L234_RS06160 or L234_RS12905 or WP_002333156.1 or L234_RS04210 or WP_002334137.1 or L234_RS10045 or WP_002289178.1)
   MetaNetX MNXR93692

23. aldose 1-epimerase (glucose), reversible, EC 5.1.3.3
   beta D-glucose ⇌ D-glucose  (cytosol)
   Genes: L234_RS05170 or E6A31_RS05295 or L234_RS11610 or L234_RS05015
   MetaNetX MNXR93728

24. Hexokinase (D-Glucose:ATP), EC 2.7.1.1, 2.7.1.2
   ATP + D-glucose → ADP + D-Glucose 6-phosphate + H+  (cytosol)
   Genes: L234_RS02390 or WP_002288462.1
   Rhea 17828; KEGG R00299; MetaNetX MNXR100612

25. Enolase, EC 4.2.1.11
   D-Glycerate 2-phosphate ⇌ H2O + Phosphoenolpyruvate  (cytosol)
   Genes: 1328870.3.2531_3.peg
   Rhea 10167; KEGG R00658; MetaNetX MNXR97932

26. Pyruvate Kinase, EC 2.7.1.40
   ADP + H+ + Phosphoenolpyruvate → ATP + Pyruvate  (cytosol)
   Genes: 1328870.3.2451_36.peg
   Rhea 18160; KEGG R00200; MetaNetX MNXR103371

27. L-Lactate Dehydrogenase, EC 1.1.1.27
   L-lactate + NAD+ ⇌ H+ + NADH + Pyruvate  (cytosol)
   Genes: (E6A31_RS06465 or E6A31_RS12500 or L234_RS06275 or L234_RS02280) or (E6A31_RS06465 or E6A31_RS12500 or L234_RS06275 or L234_RS02280)
   Rhea 23447; KEGG R00703; MetaNetX MNXR101040

28. fructose-1-phosphate kinase, EC 2.7.1.56
   ATP + D-Fructose 1-phosphate → ADP + D-Fructose 1,6-bisphosphate + H+  (cytosol)
   Genes: ((L234_RS02595 or L234_RS06735 or L234_RS09615 or WP_010729057.1 or WP_002297537.1) and (WP_038810956.1 or L234_RS03045 or WP_002290553.1 or L234_RS06735 or L234_RS02595)) or (WP_002327443.1 or L234_RS11605)
   MetaNetX MNXR2301

29. ATPD-glucose 6-phosphotransferase, EC 2.7.1.1
   ATP + beta D-glucose → ADP + beta-D-glucose 6-phosphate + H+  (cytosol)
   Genes: WP_002288462.1 or L234_RS02390
   MetaNetX MNXR5673

30. Phosphofructokinase, EC 2.7.1.11
   ATP + D-Tagatose 6-phosphate → ADP + H+ + D-Tagatose 1,6-biphosphate  (cytosol)
   Genes: ((L234_RS06735 or L234_RS02595 or WP_038810956.1 or L234_RS03045 or WP_002290553.1) and (WP_002297537.1 or WP_010729057.1 or L234_RS09615 or L234_RS06735 or L234_RS02595)) or (WP_038811880.1 or L234_RS12160) or (L234_RS08575 or E6A31_RS02690 or L234_RS07920 or L234_RS10070) or ispE or (L234_RS11605 or WP_002327443.1)
   MetaNetX MNXR4173

31. Phosphoglycerate Mutase, EC 5.4.2.1, 5.4.2.11, 5.4.2.12
   D-Glycerate 2-phosphate ⇌ 3-Phospho-D-glycerate  (cytosol)
   Genes: 1328870.3.1922_33.peg or 1328870.3.2067_33.peg or 1328870.3.757_33.peg
   Rhea 15904; KEGG R01518; MetaNetX MNXR102547

Genes: L234_RS04210, WP_002334137.1, L234_RS10045, WP_002289178.1, E6A31_RS02705, L234_RS12900, WP_002296967.1, E6A31_RS02535, L234_RS06160, L234_RS12905, WP_002333156.1, L234_RS01670, WP_002307916.1, L234_RS05165, L234_RS08990, WP_002328247.1, L234_RS10125, WP_002319466.1, L234_RS04235, L234_RS07865, L234_RS11700, 1328870.3.2531_3.peg, 1328870.3.1204_5.peg, 1328870.3.369_5.peg, 1328870.3.1692_9.peg, L234_RS02595, L234_RS06735, L234_RS09615, WP_010729057.1, WP_002297537.1, WP_038810956.1, L234_RS03045, WP_002290553.1, WP_002327443.1, L234_RS11605, E6A31_RS08105, L234_RS01470, L234_RS05170, E6A31_RS05295, L234_RS11610, L234_RS05015, 1328870.3.2528_11.peg, 1328870.3.280_11.peg, L234_RS02390, WP_002288462.1, E6A31_RS06465, E6A31_RS12500, L234_RS06275, L234_RS02280, L234_RS04360, WP_038811261.1, L234_RS04355, L234_RS11715, 1328870.3.2452_22.peg, WP_038811880.1, L234_RS12160, L234_RS08575, E6A31_RS02690, L234_RS07920, L234_RS10070, ispE, 1328870.3.314_27.peg, 1328870.3.2529_30.peg, 1328870.3.1922_33.peg, 1328870.3.2067_33.peg, 1328870.3.757_33.peg, L234_RS12915, 1328870.3.2451_36.peg, 1328870.3.2530_45.peg

Subsystem: Glycolysis/gluconeogenesis